KBase model GCF_000019525.1: Alanine, aspartate and glutamate metabolism
Organism: Shewanella woodyi ATCC 51908
16 reactions and 25 genes.
The model file names no subsystems; reactions are grouped by the subsystem or pathway that their identifiers have in BiGG, VMH, KEGG or MetaCyc, so a group may be only a fragment of its pathway.

- H2O + O2 + L-Aspartate => NH3 + H2O2 + Oxaloacetate in the cytosol. L-Aspartic acid:oxygen oxidoreductase (deaminating) (EC 1.4.3.16, 1.4.3.2), encoded by SWOO_RS06285.
- 2-Oxoglutarate + L-Aspartate <=> L-Glutamate + Oxaloacetate in the cytosol. L-Aspartate:2-oxoglutarate aminotransferase (EC 2.6.1.1), encoded by SWOO_RS17405 and SWOO_RS12350 and SWOO_RS22730 and SWOO_RS24860 and SWOO_RS24400 and SWOO_RS11830.
- L-Glutamine + D-fructose-6-phosphate <=> L-Glutamate + D-Glucosamine phosphate in the cytosol. L-glutamine:D-fructose-6-phosphate isomerase (deaminating) (EC 2.6.1.16), encoded by SWOO_RS25120.
- 2 H2O + NAD + 1-Pyrroline-5-carboxylate <=> NADH + L-Glutamate + H+ in the cytosol. (S)-1-pyrroline-5-carboxylate:NAD+ oxidoreductase (EC 1.5.1.12), encoded by SWOO_RS03655.
- H2O + NAD + L-Glutamate <=> NADH + NH3 + 2-Oxoglutarate + H+ in the cytosol. L-Glutamate:NAD+ oxidoreductase (deaminating) (EC 1.4.1.2, 1.4.1.3, 1.4.1.4), encoded by SWOO_RS10945.
- 2-Oxoglutarate + GABA <=> L-Glutamate + 4-Oxobutanoate in the cytosol. 4-Aminobutanoate:2-oxoglutarate aminotransferase (EC 2.6.1.19), encoded by SWOO_RS19845.
- ATP + NH3 + L-Glutamate => ADP + Phosphate + L-Glutamine + H+ in the cytosol. L-Glutamate:ammonia ligase (ADP-forming) (EC 6.3.1.2), encoded by SWOO_RS23815.
- H2O + ATP + L-Aspartate + L-Glutamine => PPi + AMP + L-Glutamate + 2 H+ + L-Asparagine in the cytosol. L-aspartate:L-glutamine amido-ligase (AMP-forming) (EC 6.3.5.4), encoded by SWOO_RS14200.
- L-Glutamate + H+ => CO2 + GABA in the cytosol. L-glutamate 1-carboxy-lyase (4-aminobutanoate-forming) (EC 4.1.1.15), encoded by SWOO_RS24340 or SWOO_RS16165.
- NADP + 2 L-Glutamate <=> NADPH + 2-Oxoglutarate + L-Glutamine + H+ in the cytosol. L-Glutamate:NADP+ oxidoreductase (transaminating) (EC 1.4.1.13), encoded by SWOO_RS06210 and SWOO_RS15510 and SWOO_RS05775 and SWOO_RS06205.
- H2O + L-Glutamine => NH3 + L-Glutamate in the cytosol. L-Glutamine amidohydrolase (EC 3.5.1.2, 3.5.1.38, 6.3.5.4), encoded by SWOO_RS06745.
- L-Alanine + Glyoxalate <=> Pyruvate + Glycine in the cytosol. L-Alanine:glyoxylate aminotransferase (EC 2.6.1.44), encoded by SWOO_RS02305.
- H2O + NAD + L-Alanine <=> NADH + NH3 + Pyruvate + H+ in the cytosol. L-Alanine:NAD+ oxidoreductase (deaminating) (EC 1.4.1.1), encoded by SWOO_RS12720.
- ATP + L-Aspartate + Citrulline <=> PPi + AMP + 2 H+ + L-Argininosuccinate in the cytosol. L-Citrulline:L-aspartate ligase (AMP-forming) (EC 6.3.4.5), encoded by SWOO_RS01730.
- L-Argininosuccinate <=> L-Arginine + Fumarate in the cytosol. 2-(Nomega-L-arginino)succinate arginine-lyase (fumarate-forming) (EC 4.3.2.1), encoded by SWOO_RS01735.
- L-Aspartate <=> NH3 + Fumarate in the cytosol. L-Aspartate ammonia-lyase (EC 3.5.1.38, 4.3.1.1), encoded by SWOO_RS05995.

Genes: SWOO_RS06285, SWOO_RS14200, SWOO_RS01735, SWOO_RS02305, SWOO_RS25120, SWOO_RS03655, SWOO_RS10945, SWOO_RS19845, SWOO_RS23815, SWOO_RS06745, SWOO_RS12720, SWOO_RS17405, SWOO_RS12350, SWOO_RS22730, SWOO_RS24860, SWOO_RS24400, SWOO_RS11830, SWOO_RS24340, SWOO_RS16165, SWOO_RS01730, SWOO_RS06210, SWOO_RS15510, SWOO_RS05775, SWOO_RS06205, SWOO_RS05995